Terpenoid backbone biosynthesis in an organism or community that the file does not name
Subsystem of 1496.2543.PATRIC.KEGGprot.bhi (csbl/cdifficile_diet_interactions), a genome-scale metabolic model of an organism or community that the file does not name. It holds 12 reactions and 14 genes.
The model file names no subsystems; reactions are grouped by the subsystem or pathway that their identifiers have in BiGG, VMH, KEGG or MetaCyc, so a group may be only a fragment of its pathway.
Gene identifiers with a prefix, such as cdf:CD630_35660, appear to be sequence matches in KEGG and can belong to other species.

reaction | equation | compartment | EC | gene rule | PMID
Cdp-Me Kinase | 4--cytidine5-diphospho-2-C-methyl-D-erythritol + ATP <-> 2-phospho-4--cytidine5-diphospho-2-C-methyl-D-erythritol + ADP + H+ | cytosol | 2.7.1.148 | cdf:CD630_35660 | -
(E)-4-hydroxy-3-methylbut-2-en-1-yl-diphosphate:oxidized ferredoxin | 2-C-methyl-D-erythritol2-4-cyclodiphosphate + 2 H+ + 2 Reducedferredoxin <-> H2O + 1-Hydroxy-2-methyl-2-butenyl 4-diphosphate + 2 Oxidizedferredoxin | cytosol | 1.17.7.1 | cdc:CD196_1992 | -
(E)-4-hydroxy-3-methylbut-2-en-1-yl diphosphate reductase | 1-Hydroxy-2-methyl-2-butenyl 4-diphosphate + NADH + H+ -> DMAPP + H2O + NAD | cytosol | 1.17.1.2 | sth:STH1670 or cdc:CD196_1738 or tfr:BR63_04245 | -
(2E,6E)-farnesyl diphosphate synthetase | Isopentenyldiphosphate + DMAPP -> PPi + H+ + Geranyldiphosphate | cytosol | 2.5.1.1 | cdf:CD630_12050 | -
(2E,6E)-farnesyl diphosphate synthase | Geranyldiphosphate + Isopentenyldiphosphate -> PPi + H+ + Farnesyldiphosphate | cytosol | 2.5.1.10 | cdf:CD630_12050 | -
Heppp Synthase | 4 Isopentenyldiphosphate + Farnesyldiphosphate -> all-trans-Heptaprenyl diphosphate + 4 PPi + 4 H+ | cytosol | 2.5.1.30 | sth:STH903 or cdf:CD630_32720 | -
Trans,Trans-Farnesyl-Diphosphate:Isopentenyl-Diphosphate Farnesyltranstransferase | Isopentenyldiphosphate + Farnesyldiphosphate -> Geranylgeranyl diphosphate + PPi + H+ | cytosol | 2.5.1.29 | cdf:CD630_12050 | -
Isopentenylpyrophosphate Isomerase | Isopentenyldiphosphate <-> DMAPP | cytosol | 5.3.3.2 | mcol:MCOLE_v1c04920 | -
(E)-4-hydroxy-3-methylbut-2-en-1-yl diphosphate reductase | NADPH + H+ + 1-Hydroxy-2-methyl-2-butenyl 4-diphosphate -> H2O + NADP + Isopentenyldiphosphate | cytosol | 1.17.1.2 | sth:STH1670 or cdc:CD196_1738 or tfr:BR63_04245 | -
Di-Trans,Poly-Cis-Decaprenyl-Diphosphate:Isopentenyl-Diphosphate | trans,trans,cis-Geranylgeranyl diphosphate + 7 Isopentenyldiphosphate -> 7 PPi + 7 H+ + Bactoprenyl diphosphate | cytosol | 2.5.1.31 | cdf:CD630_21360 or cdf:CD630_27620 | -
1-Deoxy-D-xylulose-5-phosphate isomeroreductase | 2-C-methyl-D-erythritol4-phosphate + NADP <-> 1-deoxy-D-xylulose5-phosphate + NADPH + H+ | cytosol | 1.1.1.267 | cdc:CD196_1994 or psim:KR76_10670 | -
2-C-methyl-D-erythritol 2,4-cyclodiphosphate synthase | CMP + 2-C-methyl-D-erythritol2-4-cyclodiphosphate -> 2-phospho-4--cytidine5-diphospho-2-C-methyl-D-erythritol | cytosol | 4.6.1.12 | cdc:CD196_0049 | -